One subsystem of 91892.16 (emmamglass/PATHGENN), a genome-scale metabolic model of Legionella pneumophila subsp. fraseri: 9 reactions and 11 genes.
The model file names no subsystems; reactions are grouped by the subsystem or pathway that their identifiers have in BiGG, VMH, KEGG or MetaCyc, so a group may be only a fragment of its pathway.
The model names genes by KEGG entries, such as arn:CGK93_10245. These are probably homologs, not this organism's own genes.

1. GTP 7,8-8,9-dihydrolase (diphosphate-forming), EC 3.5.4.25
   3 H2O + GTP → Formate + 2,5-Diamino-6-(5'-phosphoribosylamino)-4-pyrimidineone + PPi + 3 H+  (cytosol)
   Genes: arn:CGK93_10245 or sus:Acid_2182 or lpn:lpg1179

2. 2,5-Diamino-6-hydroxy-4-(5-phosphoribosylamino)-pyrimidine 2-aminohydrolase, EC 3.5.4.26
   H2O + H+ + 2,5-Diamino-6-(5'-phosphoribosylamino)-4-pyrimidineone → 5-Amino-6--5-phosphoribosylaminouracil + NH3  (cytosol)
   Genes: lph:LPV_1333 or rain:Rai3103_16435

3. 5-Amino-6-(5-Phosphoribitylamino)Uracil:Nadp+ 1'-Oxidoreductase, EC 1.1.1.193
   5-Amino-6--5-phosphoribitylaminouracil + NADP ⇌ NADPH + H+ + 5-Amino-6--5-phosphoribosylaminouracil  (cytosol)
   Genes: lph:LPV_1333 or rain:Rai3103_16435

4. 3,4-Dihydroxy-2-butanone 4-phosphate synthase, EC 4.1.99.12
   D-Ribulose5-phosphate → Formate + H+ + 3-4-dihydroxy-2-butanone4-phosphate  (cytosol)
   Genes: lpn:lpg1179

5. 5-amino-6-(D-ribitylamino)uracil butanedionetransferase, EC 2.5.1.78
   3-4-dihydroxy-2-butanone4-phosphate + 4--1-D-Ribitylamino-5-aminouracil → 2 H2O + Phosphate + H+ + 6-7-Dimethyl-8--1-D-ribityllumazine  (cytosol)
   Genes: lpn:lpg1180

6. 6,7-Dimethyl-8-(1-D-ribityl)lumazine:6,7-dimethyl-8-(1-D-ribityl), EC 2.5.1.9
   2 6-7-Dimethyl-8--1-D-ribityllumazine + H+ → 4--1-D-Ribitylamino-5-aminouracil + Riboflavin  (cytosol)
   Genes: lpc:LPC_0645

7. ATP:riboflavin 5'-phosphotransferase, EC 2.7.1.26
   Riboflavin + ATP ⇌ ADP + FMN  (cytosol)
   Genes: lpa:lpa_01410 or sbr:SY1_23010

8. ATP:FMN adenylyltransferase, EC 2.7.7.2
   ATP + FMN → PPi + FAD  (cytosol)
   Genes: lpa:lpa_01410 or sbr:SY1_23010

9. Fmn Hydrolase, EC 3.1.3.-, 3.1.3.102, 3.1.3.2
   H2O + FMN → Phosphate + H+ + Riboflavin  (cytosol)
   Genes: hsw:Hsw_0070 or frm:BBG19_0013

Subsystem: Riboflavin metabolism